tRNA Charging in an organism or community that the file does not name
Subsystem of 148 (SBRG/bigg_models), a genome-scale metabolic model of an organism or community that the file does not name. It holds 22 reactions and 23 genes.

reaction | equation | compartment | EC | gene rule | PMID
ALATRS: Alanyl-tRNA synthetase | tRNA(Ala) + ATP + L-Alanine -> L-Alanyl-tRNA(Ala) + Diphosphate + AMP | cytosol | 6.1.1.7 | EcSMS35_2820 | -
ARGTRS: Arginyl-tRNA synthetase | L-Arginine + ATP + tRNA(Arg) -> Diphosphate + AMP + L-Arginyl-tRNA(Arg) | cytosol | 6.1.1.19 | EcSMS35_1310 | -
ASNTRS: Asparaginyl-tRNA synthetase | ATP + tRNA(Asn) + L-Asparagine -> AMP + L-Asparaginyl-tRNA(Asn) + Diphosphate | cytosol | 6.1.1.22 | EcSMS35_2190 | -
ASPTRS: Aspartyl-tRNA synthetase | ATP + tRNA(Asp) + L-Aspartate -> L-Aspartyl-tRNA(Asp) + Diphosphate + AMP | cytosol | 6.1.1.12, 6.1.1.23 | EcSMS35_1320 | -
CYSTRS: Cysteinyl-tRNA synthetase | tRNA(Cys) + ATP + L-Cysteine -> AMP + L-Cysteinyl-tRNA(Cys) + Diphosphate | cytosol | 6.1.1.15, 6.1.1.16 | EcSMS35_0571 | -
GLNTRS: Glutaminyl-tRNA synthetase | tRNA(Gln) + L-Glutamine + ATP -> L-Glutaminyl-tRNA(Gln) + Diphosphate + AMP | cytosol | 6.1.1.18 | EcSMS35_0702 | -
GLYTRS: Glycyl-tRNA synthetase | ATP + Glycine + tRNA(Gly) -> Glycyl-tRNA(Gly) + Diphosphate + AMP | cytosol | 6.1.1.14 | EcSMS35_3881 and EcSMS35_3882 | -
HISTRS: Histidyl-tRNA synthetase | ATP + tRNA(His) + L-Histidine -> Diphosphate + L-Histidyl-tRNA(His) + AMP | cytosol | 6.1.1.21 | EcSMS35_2666 | -
ILETRS: Isoleucyl-tRNA synthetase | ATP + L-Isoleucine + tRNA(Ile) -> L-Isoleucyl-tRNA(Ile) + AMP + Diphosphate | cytosol | 6.1.1.5 | EcSMS35_0024 | -
LEUTRS: Leucyl-tRNA synthetase | L-Leucine + tRNA(Leu) + ATP -> Diphosphate + AMP + L-Leucyl-tRNA(Leu) | cytosol | 6.1.1.4 | EcSMS35_0662 | -
LYSTRS: Lysyl-tRNA synthetase | ATP + tRNA(Lys) + L-Lysine -> L-Lysine-tRNA (Lys) + AMP + Diphosphate | cytosol | 6.1.1.6 | EcSMS35_3023 or EcSMS35_3023 | -
METTRS: Methionyl-tRNA synthetase | ATP + tRNA(Met) + L-Methionine -> L-Methionyl-tRNA (Met) + Diphosphate + AMP | cytosol | 6.1.1.10 | EcSMS35_0929 | -
FMETTRS: Methionyl-tRNA formyltransferase | 10-Formyltetrahydrofolate + L-Methionyl-tRNA (Met) -> H+ + N-Formylmethionyl-tRNA + 5,6,7,8-Tetrahydrofolate | cytosol | 2.1.2.9 | EcSMS35_3583 | -
PHETRS: Phenylalanyl-tRNA synthetase | ATP + tRNA(Phe) + L-Phenylalanine -> L-Phenylalanyl-tRNA(Phe) + AMP + Diphosphate | cytosol | 6.1.1.20 | EcSMS35_1477 and EcSMS35_1476 | -
PROTRS: Prolyl-tRNA synthetase | L-Proline + ATP + tRNA(Pro) -> Diphosphate + L-Prolyl-tRNA(Pro) + AMP | cytosol | 6.1.1.15 | EcSMS35_0206 | -
SERTRS: Seryl-tRNA synthetase | L-Serine + tRNA(Ser) + ATP -> L-Seryl-tRNA(Ser) + Diphosphate + AMP | cytosol | 6.1.1.11 | EcSMS35_2227 | -
SERTRS2: Seryl-tRNA synthetase (selenocystein) | ATP + L-Serine + tRNA(SeCys) -> Diphosphate + L-Seryl-tRNA(Sec) + AMP | cytosol | 6.1.1.11 | EcSMS35_2227 | -
SELCYSS: Selenocysteine synthase | L-Seryl-tRNA(Sec) + Selenophosphate -> Phosphate + L-Selenocysteinyl-tRNA(Sec) + H+ | cytosol | 2.9.1.1 | EcSMS35_3919 | -
THRTRS: Threonyl-tRNA synthetase | tRNA(Thr) + ATP + L-Threonine -> AMP + L-Threonyl-tRNA(Thr) + Diphosphate | cytosol | 6.1.1.3 | EcSMS35_1472 | -
TRPTRS: Tryptophanyl-tRNA synthetase | tRNA(Trp) + L-Tryptophan + ATP -> L-Tryptophanyl-tRNA(Trp) + Diphosphate + AMP | cytosol | 6.1.1.2 | EcSMS35_3660 | -
TYRTRS: Tyrosyl-tRNA synthetase | tRNA(Tyr) + L-Tyrosine + ATP -> L-Tyrosyl-tRNA(Tyr) + AMP + Diphosphate | cytosol | 6.1.1.1 | EcSMS35_1562 | -
VALTRS: Valyl-tRNA synthetase | ATP + tRNA(Val) + L-Valine -> AMP + L-Valyl-tRNA(Val) + Diphosphate | cytosol | 6.1.1.9 | EcSMS35_4738 | -